Reactions with no subsystem in Streptomyces bingchenggensis (strain BCW-1) (part 3 of 9)
Subsystem of Path2Models BMID000000140313, a genome-scale metabolic model of Streptomyces bingchenggensis (strain BCW-1). It holds 1067 reactions and 1223 genes.

236. MNXR5767_i, EC 1.1.1.-, 1.1.1.41
   H(+) + NADH(2-) + oxalatosuccinate(3-) ⇌ D-threo-isocitrate(3-) + NAD(+)  (intracellular)
   Genes: MetaCyc_GHKA_606_MONOMER or MetaCyc_GHKA_2502_MONOMER

237. MNXR5632_i, EC 1.1.1.-, 1.1.1.42
   H(+) + oxalatosuccinate(3-) + NADPH ⇌ D-threo-isocitrate(3-) + NADP(+)  (intracellular)
   Genes: MetaCyc_GHKA_606_MONOMER or MetaCyc_GHKA_2502_MONOMER

238. MNXR444_i, EC 4.2.1.3
   H2O + cis-aconitate(3-) ⇌ D-threo-isocitrate(3-)  (intracellular)
   Genes: MetaCyc_GHKA_3202_MONOMER

239. RXN-14047
   citrate ⇌ D-threo-isocitrate(3-)  (intracellular)
   Genes: MetaCyc_GHKA_3202_MONOMER

240. MNXR63284_i, EC 1.1.1.36
   H(+) + NADPH + acetoacetyl-CoA ⇌ (R)-3-hydroxybutanoyl-CoA(4-) + NADP(+)  (intracellular)
   Genes: MetaCyc_GHKA_1378_MONOMER or MetaCyc_GHKA_2524_MONOMER or MetaCyc_GHKA_3788_MONOMER or MetaCyc_GHKA_9930_MONOMER

241. squalene synthase (MNXR55919_i), EC 2.5.1.21
   H(+) + 2 Farnesyl diphosphate + NADPH ⇌ 2 diphosphate(3-) + squalene + NADP(+)  (intracellular)
   Genes: MetaCyc_GHKA_2602_MONOMER

242. MNXR63636_i, EC 1.2.1.76
   H(+) + NADPH + succinyl-CoA ⇌ CoA + 4-oxobutanoate + NADP(+)  (intracellular)
   Genes: MetaCyc_GHKA_4831_MONOMER

243. MNXR22677_i
   H(+) + N-acetyl-L-2-aminoadipate 6-phosphate + NADPH ⇌ N-acetyl-L-2-aminoadipate semialdehyde + NADP(+) + phosphate  (intracellular)
   Genes: MetaCyc_GHKA_2501_MONOMER

244. D-Gluconate:NADP+ 5-oxidoreductase (MNXR7181_i), EC 1.1.1.69
   H(+) + NADPH + 5-dehydro-D-gluconate ⇌ D-gluconate + NADP(+)  (intracellular)
   Genes: MetaCyc_GHKA_4711_MONOMER

245. MNXR6719_i, EC 1.1.1.128, 1.1.1.264
   H(+) + NADPH + 5-dehydro-D-gluconate ⇌ L-idonate + NADP(+)  (intracellular)
   Genes: MetaCyc_GHKA_4710_MONOMER

246. MNXR21918_i, EC 1.1.1.264, 1.1.1.n8
   H(+) + NADH(2-) + 5-dehydro-D-gluconate ⇌ L-idonate + NAD(+)  (intracellular)

247. RXN0-7021
   2-dehydro-L-idonate + NADPH + H(+) ⇌ L-idonate + NADP(+)  (intracellular)

248. MNXR62515_i, EC 1.17.1.-
   H(+) + an NDP-4-dehydro-6-deoxy-α-D-glucose + NADPH ⇌ an NDP-4-dehydro-2,6-dideoxy-α-D-glucose + H2O + NADP(+)  (intracellular)
   Genes: MetaCyc_GHKA_1546_MONOMER or MetaCyc_GHKA_6941_MONOMER

249. MNXR21844_i, EC 1.1.1.-
   H(+) + an NDP-2,6-dideoxy-D-threo-4-hexulose + NADP(+) ⇌ an NDP-4-dehydro-2,6-dideoxy-α-D-glucose + NADPH  (intracellular)
   Genes: MetaCyc_GHKA_6942_MONOMER

250. MNXR62624_i, EC 1.1.1.36
   H(+) + β-ketovaleryl-CoA + NADPH ⇌ (R)-3-hydroxyvaleryl-CoA + NADP(+)  (intracellular)
   Genes: MetaCyc_GHKA_6939_MONOMER

251. MNXR62894_i, EC 1.1.1.36
   H(+) + 3-oxo-fatty acyl-CoA(4-) + NADPH ⇌ NADP(+) + a (3R)-3-hydroxyacyl-CoA  (intracellular)
   Genes: MetaCyc_GHKA_6939_MONOMER

252. MNXR22956_i, EC 4.2.1.17
   a cis-2-enoyl-CoA + H2O ⇌ a (3R)-3-hydroxyacyl-CoA  (intracellular)
   Genes: MetaCyc_GHKA_1089_MONOMER or MetaCyc_GHKA_1674_MONOMER or MetaCyc_GHKA_1732_MONOMER or MetaCyc_GHKA_2637_MONOMER or MetaCyc_GHKA_3221_MONOMER or MetaCyc_GHKA_3679_MONOMER or MetaCyc_GHKA_4110_MONOMER or MetaCyc_GHKA_4601_MONOMER or MetaCyc_GHKA_4625_MONOMER or MetaCyc_GHKA_4899_MONOMER or MetaCyc_GHKA_6368_MONOMER or MetaCyc_GHKA_8232_MONOMER or MetaCyc_GHKA_8733_MONOMER or MetaCyc_GHKA_9921_MONOMER or MetaCyc_GHKA_9929_MONOMER

253. MNXR22911_i, EC 4.2.1.119
   H2O + a trans-2-enoyl-CoA ⇌ a (3R)-3-hydroxyacyl-CoA  (intracellular)
   Genes: MetaCyc_GHKA_1089_MONOMER or MetaCyc_GHKA_1674_MONOMER or MetaCyc_GHKA_1732_MONOMER or MetaCyc_GHKA_2637_MONOMER or MetaCyc_GHKA_3221_MONOMER or MetaCyc_GHKA_3679_MONOMER or MetaCyc_GHKA_4110_MONOMER or MetaCyc_GHKA_4601_MONOMER or MetaCyc_GHKA_4625_MONOMER or MetaCyc_GHKA_4899_MONOMER or MetaCyc_GHKA_6368_MONOMER or MetaCyc_GHKA_8232_MONOMER or MetaCyc_GHKA_8733_MONOMER or MetaCyc_GHKA_9921_MONOMER or MetaCyc_GHKA_9929_MONOMER

254. RXN-14023
   glycolaldehyde + H(+) + NADPH ⇌ ethylene glycol + NADP(+)  (intracellular)
   Genes: MetaCyc_GHKA_464_MONOMER or MetaCyc_GHKA_469_MONOMER or MetaCyc_GHKA_600_MONOMER or MetaCyc_GHKA_630_MONOMER or MetaCyc_GHKA_749_MONOMER or MetaCyc_GHKA_1427_MONOMER or MetaCyc_GHKA_1549_MONOMER or MetaCyc_GHKA_1579_MONOMER or MetaCyc_GHKA_1944_MONOMER or MetaCyc_GHKA_2314_MONOMER or MetaCyc_GHKA_2724_MONOMER or MetaCyc_GHKA_3443_MONOMER or MetaCyc_GHKA_3455_MONOMER or MetaCyc_GHKA_4668_MONOMER or MetaCyc_GHKA_4669_MONOMER or MetaCyc_GHKA_5108_MONOMER or MetaCyc_GHKA_5955_MONOMER or MetaCyc_GHKA_6348_MONOMER or MetaCyc_GHKA_7285_MONOMER or MetaCyc_GHKA_7671_MONOMER or MetaCyc_GHKA_8203_MONOMER or MetaCyc_GHKA_8730_MONOMER or MetaCyc_GHKA_9823_MONOMER

255. MNXR62516_i, EC 1.2.1.-
   H(+) + H(+) + apo-4'-lycopenoate + NADPH ⇌ apo-4'-lycopenal + H2O + NADP(+)  (intracellular)
   Genes: MetaCyc_GHKA_464_MONOMER or MetaCyc_GHKA_469_MONOMER or MetaCyc_GHKA_600_MONOMER or MetaCyc_GHKA_630_MONOMER or MetaCyc_GHKA_749_MONOMER or MetaCyc_GHKA_1427_MONOMER or MetaCyc_GHKA_1549_MONOMER or MetaCyc_GHKA_1579_MONOMER or MetaCyc_GHKA_1944_MONOMER or MetaCyc_GHKA_2314_MONOMER or MetaCyc_GHKA_2724_MONOMER or MetaCyc_GHKA_3443_MONOMER or MetaCyc_GHKA_3455_MONOMER or MetaCyc_GHKA_4668_MONOMER or MetaCyc_GHKA_4669_MONOMER or MetaCyc_GHKA_5108_MONOMER or MetaCyc_GHKA_5955_MONOMER or MetaCyc_GHKA_6348_MONOMER or MetaCyc_GHKA_7285_MONOMER or MetaCyc_GHKA_7671_MONOMER or MetaCyc_GHKA_8203_MONOMER or MetaCyc_GHKA_8730_MONOMER or MetaCyc_GHKA_9823_MONOMER

256. MNXR21848_i
   all-trans-3,4-didehydrolycopene ⇌ apo-4'-lycopenal  (intracellular)
   Genes: MetaCyc_GHKA_7486_MONOMER

257. MNXR18770_i, EC 1.1.1.-
   H(+) + NADPH + 4-(3'-acetyl-5'-hydroxy-4'-oxo-1',4'-dihydronapthalen-2'-yl)-3-oxobutanoate ⇌ NADP(+) + (S)-4-(3'-acetyl-5'-hydroxy-4'-oxo-1',4'-dihydronapthalen-2'-yl)-3-hydroxybutanoate  (intracellular)
   Genes: MetaCyc_GHKA_6918_MONOMER

258. MNXR64075_i, EC 1.1.1.100
   H(+) + a cis,cis-delta11,23-3-oxo-C42:2-[acp] + NADPH ⇌ a cis,cis-delta11,23-3-hydroxyC42:2-[acp] + NADP(+)  (intracellular)
   Genes: MetaCyc_GHKA_101_MONOMER or MetaCyc_GHKA_752_MONOMER or MetaCyc_GHKA_2610_MONOMER or MetaCyc_GHKA_3361_MONOMER or MetaCyc_GHKA_6815_MONOMER or MetaCyc_GHKA_6824_MONOMER or MetaCyc_GHKA_6860_MONOMER or MetaCyc_GHKA_7131_MONOMER or MetaCyc_GHKA_8259_MONOMER or MetaCyc_GHKA_8740_MONOMER or MetaCyc_GHKA_8848_MONOMER or MetaCyc_GHKA_9779_MONOMER

259. MNXR23874_i, EC 1.1.1.100
   H(+) + NADPH + a 3-oxo-dodecanoyl-[acp] ⇌ a (R)-3-hydroxydodecanoyl-[acp] + NADP(+)  (intracellular)
   Genes: MetaCyc_GHKA_101_MONOMER or MetaCyc_GHKA_752_MONOMER or MetaCyc_GHKA_2610_MONOMER or MetaCyc_GHKA_3361_MONOMER or MetaCyc_GHKA_6815_MONOMER or MetaCyc_GHKA_6824_MONOMER or MetaCyc_GHKA_6860_MONOMER or MetaCyc_GHKA_7131_MONOMER or MetaCyc_GHKA_8259_MONOMER or MetaCyc_GHKA_8740_MONOMER or MetaCyc_GHKA_8848_MONOMER or MetaCyc_GHKA_9779_MONOMER

260. MNXR23875_i, EC 4.2.1.59
   H2O + a trans dodec-2-enoyl-[acp] ⇌ a (R)-3-hydroxydodecanoyl-[acp]  (intracellular)

261. MNXR64058_i, EC 1.1.1.100
   H(+) + a cis,cis-delta5,17-3-oxo-C36:2-[acp] + NADPH ⇌ a cis,cis-delta5,17-3-hydroxyC36:2[acp] + NADP(+)  (intracellular)
   Genes: MetaCyc_GHKA_101_MONOMER or MetaCyc_GHKA_752_MONOMER or MetaCyc_GHKA_2610_MONOMER or MetaCyc_GHKA_3361_MONOMER or MetaCyc_GHKA_6815_MONOMER or MetaCyc_GHKA_6824_MONOMER or MetaCyc_GHKA_6860_MONOMER or MetaCyc_GHKA_7131_MONOMER or MetaCyc_GHKA_8259_MONOMER or MetaCyc_GHKA_8740_MONOMER or MetaCyc_GHKA_8848_MONOMER or MetaCyc_GHKA_9779_MONOMER

262. MNXR64025_i, EC 1.1.1.100
   H(+) + a cis,cis-delta17,35-3-oxo-C54:2-[acp] + NADPH ⇌ a cis,cis-delta17,35-3-hydroxyC54:2-[acp] + NADP(+)  (intracellular)
   Genes: MetaCyc_GHKA_101_MONOMER or MetaCyc_GHKA_752_MONOMER or MetaCyc_GHKA_2610_MONOMER or MetaCyc_GHKA_3361_MONOMER or MetaCyc_GHKA_6815_MONOMER or MetaCyc_GHKA_6824_MONOMER or MetaCyc_GHKA_6860_MONOMER or MetaCyc_GHKA_7131_MONOMER or MetaCyc_GHKA_8259_MONOMER or MetaCyc_GHKA_8740_MONOMER or MetaCyc_GHKA_8848_MONOMER or MetaCyc_GHKA_9779_MONOMER

263. MNXR23871_i, EC 1.1.1.100
   H(+) + NADPH + a 3-oxo-decanoyl-[acp] ⇌ NADP(+) + an (R)-3-hydroxydecanoyl-[acp]  (intracellular)
   Genes: MetaCyc_GHKA_101_MONOMER or MetaCyc_GHKA_752_MONOMER or MetaCyc_GHKA_2610_MONOMER or MetaCyc_GHKA_3361_MONOMER or MetaCyc_GHKA_6815_MONOMER or MetaCyc_GHKA_6824_MONOMER or MetaCyc_GHKA_6860_MONOMER or MetaCyc_GHKA_7131_MONOMER or MetaCyc_GHKA_8259_MONOMER or MetaCyc_GHKA_8740_MONOMER or MetaCyc_GHKA_8848_MONOMER or MetaCyc_GHKA_9779_MONOMER

264. MNXR20342_i, EC 4.2.1.59
   H2O + a trans-Δ2-decenoyl-[acp] ⇌ an (R)-3-hydroxydecanoyl-[acp]  (intracellular)

265. MNXR23868_i, EC 1.1.1.100
   H(+) + NADPH + a 3-oxo-octanoyl-[acp] ⇌ a (R)-3-hydroxyoctanoyl-[acp] + NADP(+)  (intracellular)
   Genes: MetaCyc_GHKA_101_MONOMER or MetaCyc_GHKA_752_MONOMER or MetaCyc_GHKA_2610_MONOMER or MetaCyc_GHKA_3361_MONOMER or MetaCyc_GHKA_6815_MONOMER or MetaCyc_GHKA_6824_MONOMER or MetaCyc_GHKA_6860_MONOMER or MetaCyc_GHKA_7131_MONOMER or MetaCyc_GHKA_8259_MONOMER or MetaCyc_GHKA_8740_MONOMER or MetaCyc_GHKA_8848_MONOMER or MetaCyc_GHKA_9779_MONOMER

266. MNXR20007_i, EC 4.2.1.59
   H2O + a trans oct-2-enoyl-[acp] ⇌ a (R)-3-hydroxyoctanoyl-[acp]  (intracellular)

267. MNXR24442_i, EC 1.1.1.100
   NADPH + a 3-oxo-behenoyl-[acp] ⇌ NADP(+) + a (R)-3-hydroxybehenoyl-[acp]  (intracellular)
   Genes: MetaCyc_GHKA_101_MONOMER or MetaCyc_GHKA_752_MONOMER or MetaCyc_GHKA_2610_MONOMER or MetaCyc_GHKA_3361_MONOMER or MetaCyc_GHKA_6815_MONOMER or MetaCyc_GHKA_6824_MONOMER or MetaCyc_GHKA_6860_MONOMER or MetaCyc_GHKA_7131_MONOMER or MetaCyc_GHKA_8259_MONOMER or MetaCyc_GHKA_8740_MONOMER or MetaCyc_GHKA_8848_MONOMER or MetaCyc_GHKA_9779_MONOMER

268. MNXR24505_i, EC 4.2.1.-
   H2O + a trans-docos-2-enoyl-[acp] ⇌ a (R)-3-hydroxybehenoyl-[acp]  (intracellular)

269. MNXR64011_i, EC 1.1.1.100
   H(+) + a cis,cis-delta13,31-3-oxo-C50:2-[acp] + NADPH ⇌ a cis,cis-delta13,31-3-hydroxy C50:2-[acp] + NADP(+)  (intracellular)
   Genes: MetaCyc_GHKA_101_MONOMER or MetaCyc_GHKA_752_MONOMER or MetaCyc_GHKA_2610_MONOMER or MetaCyc_GHKA_3361_MONOMER or MetaCyc_GHKA_6815_MONOMER or MetaCyc_GHKA_6824_MONOMER or MetaCyc_GHKA_6860_MONOMER or MetaCyc_GHKA_7131_MONOMER or MetaCyc_GHKA_8259_MONOMER or MetaCyc_GHKA_8740_MONOMER or MetaCyc_GHKA_8848_MONOMER or MetaCyc_GHKA_9779_MONOMER

270. MNXR24130_i, EC 1.1.1.100
   H(+) + a 3-oxo-cis-Δ5-dodecenoyl-[acp] + NADPH ⇌ a 3R-hydroxy cis Δ5-dodecenoyl-[acp] + NADP(+)  (intracellular)
   Genes: MetaCyc_GHKA_101_MONOMER or MetaCyc_GHKA_752_MONOMER or MetaCyc_GHKA_2610_MONOMER or MetaCyc_GHKA_3361_MONOMER or MetaCyc_GHKA_6815_MONOMER or MetaCyc_GHKA_6824_MONOMER or MetaCyc_GHKA_6860_MONOMER or MetaCyc_GHKA_7131_MONOMER or MetaCyc_GHKA_8259_MONOMER or MetaCyc_GHKA_8740_MONOMER or MetaCyc_GHKA_8848_MONOMER or MetaCyc_GHKA_9779_MONOMER

271. MNXR24131_i, EC 4.2.1.59
   a trans-Δ3-cis-Δ5-dodecenoyl-[acp] + H2O ⇌ a 3R-hydroxy cis Δ5-dodecenoyl-[acp]  (intracellular)

272. MNXR23878_i, EC 1.1.1.100
   H(+) + NADPH + a 3-oxo-myristoyl-[acp] ⇌ NADP(+) + an (3R)-3-hydroxymyristoyl-[acp]  (intracellular)
   Genes: MetaCyc_GHKA_101_MONOMER or MetaCyc_GHKA_752_MONOMER or MetaCyc_GHKA_2610_MONOMER or MetaCyc_GHKA_3361_MONOMER or MetaCyc_GHKA_6815_MONOMER or MetaCyc_GHKA_6824_MONOMER or MetaCyc_GHKA_6860_MONOMER or MetaCyc_GHKA_7131_MONOMER or MetaCyc_GHKA_8259_MONOMER or MetaCyc_GHKA_8740_MONOMER or MetaCyc_GHKA_8848_MONOMER or MetaCyc_GHKA_9779_MONOMER

273. MNXR23879_i, EC 4.2.1.59
   H2O + a trans tetradec-2-enoyl-[acp] ⇌ an (3R)-3-hydroxymyristoyl-[acp]  (intracellular)
   Genes: MetaCyc_GHKA_2613_MONOMER or MetaCyc_GHKA_2615_MONOMER

274. MNXR64052_i, EC 1.1.1.100
   H(+) + a cis-delta7-3-oxo-C26:1-[acp] + NADPH ⇌ a cis-delta7-3-hydroxyC26:1-[acp] + NADP(+)  (intracellular)
   Genes: MetaCyc_GHKA_101_MONOMER or MetaCyc_GHKA_752_MONOMER or MetaCyc_GHKA_2610_MONOMER or MetaCyc_GHKA_3361_MONOMER or MetaCyc_GHKA_6815_MONOMER or MetaCyc_GHKA_6824_MONOMER or MetaCyc_GHKA_6860_MONOMER or MetaCyc_GHKA_7131_MONOMER or MetaCyc_GHKA_8259_MONOMER or MetaCyc_GHKA_8740_MONOMER or MetaCyc_GHKA_8848_MONOMER or MetaCyc_GHKA_9779_MONOMER

275. MNXR64073_i, EC 1.1.1.100
   H(+) + a cis,cis-delta9,27-3-oxo-C46:2-[acp] + NADPH ⇌ a cis,cis-delta9,27-3-hydroxyC46:2-[acp] + NADP(+)  (intracellular)
   Genes: MetaCyc_GHKA_101_MONOMER or MetaCyc_GHKA_752_MONOMER or MetaCyc_GHKA_2610_MONOMER or MetaCyc_GHKA_3361_MONOMER or MetaCyc_GHKA_6815_MONOMER or MetaCyc_GHKA_6824_MONOMER or MetaCyc_GHKA_6860_MONOMER or MetaCyc_GHKA_7131_MONOMER or MetaCyc_GHKA_8259_MONOMER or MetaCyc_GHKA_8740_MONOMER or MetaCyc_GHKA_8848_MONOMER or MetaCyc_GHKA_9779_MONOMER

276. MNXR64065_i, EC 1.1.1.100
   H(+) + a cis,cis-delta15,27-3-oxo-C46:2-[acp] + NADPH ⇌ a cis,cis-delta15,27-3-hydroxyC46:2-[acp] + NADP(+)  (intracellular)
   Genes: MetaCyc_GHKA_101_MONOMER or MetaCyc_GHKA_752_MONOMER or MetaCyc_GHKA_2610_MONOMER or MetaCyc_GHKA_3361_MONOMER or MetaCyc_GHKA_6815_MONOMER or MetaCyc_GHKA_6824_MONOMER or MetaCyc_GHKA_6860_MONOMER or MetaCyc_GHKA_7131_MONOMER or MetaCyc_GHKA_8259_MONOMER or MetaCyc_GHKA_8740_MONOMER or MetaCyc_GHKA_8848_MONOMER or MetaCyc_GHKA_9779_MONOMER

277. MNXR64051_i, EC 1.1.1.100
   H(+) + a cis-delta15-3-oxo-C34:1-[acp] + NADPH ⇌ a cis-delta15-3-hydroxyC34:1-[acp] + NADP(+)  (intracellular)
   Genes: MetaCyc_GHKA_101_MONOMER or MetaCyc_GHKA_752_MONOMER or MetaCyc_GHKA_2610_MONOMER or MetaCyc_GHKA_3361_MONOMER or MetaCyc_GHKA_6815_MONOMER or MetaCyc_GHKA_6824_MONOMER or MetaCyc_GHKA_6860_MONOMER or MetaCyc_GHKA_7131_MONOMER or MetaCyc_GHKA_8259_MONOMER or MetaCyc_GHKA_8740_MONOMER or MetaCyc_GHKA_8848_MONOMER or MetaCyc_GHKA_9779_MONOMER

278. MNXR64039_i, EC 1.1.1.100
   H(+) + a cis-delta13-3-oxo-C32:1-[acp] + NADPH ⇌ a cis-delta13-3-hydroxyC32:1-[acp] + NADP(+)  (intracellular)
   Genes: MetaCyc_GHKA_101_MONOMER or MetaCyc_GHKA_752_MONOMER or MetaCyc_GHKA_2610_MONOMER or MetaCyc_GHKA_3361_MONOMER or MetaCyc_GHKA_6815_MONOMER or MetaCyc_GHKA_6824_MONOMER or MetaCyc_GHKA_6860_MONOMER or MetaCyc_GHKA_7131_MONOMER or MetaCyc_GHKA_8259_MONOMER or MetaCyc_GHKA_8740_MONOMER or MetaCyc_GHKA_8848_MONOMER or MetaCyc_GHKA_9779_MONOMER

279. MNXR3146_i, EC 1.1.1.86
   H(+) + (S)-2-hydroxy-2-ethyl-3-oxobutanoate + NADPH ⇌ (2R,3R)-2,3-dihydroxy-3-methylpentanoate + NADP(+)  (intracellular)
   Genes: MetaCyc_GHKA_3577_MONOMER

280. MNXR23888_i, EC 1.1.1.100
   H(+) + a 3-oxo-petroslinoyl-[acp] + NADPH ⇌ a (R)-3-hydroxypetroselinoyl-[acp] + NADP(+)  (intracellular)
   Genes: MetaCyc_GHKA_101_MONOMER or MetaCyc_GHKA_752_MONOMER or MetaCyc_GHKA_2610_MONOMER or MetaCyc_GHKA_3361_MONOMER or MetaCyc_GHKA_6815_MONOMER or MetaCyc_GHKA_6824_MONOMER or MetaCyc_GHKA_6860_MONOMER or MetaCyc_GHKA_7131_MONOMER or MetaCyc_GHKA_8259_MONOMER or MetaCyc_GHKA_8740_MONOMER or MetaCyc_GHKA_8848_MONOMER or MetaCyc_GHKA_9779_MONOMER

281. MNXR23889_i, EC 4.2.1.-
   a petrosel-2-enoyl-[acp] + H2O ⇌ a (R)-3-hydroxypetroselinoyl-[acp]  (intracellular)

282. MNXR21506_i, EC 1.1.1.100
   H(+) + a 3-oxo-glutaryl-[acp] methyl ester + NADPH ⇌ a 3R-hydroxyglutaryl-[acp] methyl ester + NADP(+)  (intracellular)
   Genes: MetaCyc_GHKA_101_MONOMER or MetaCyc_GHKA_752_MONOMER or MetaCyc_GHKA_2610_MONOMER or MetaCyc_GHKA_3361_MONOMER or MetaCyc_GHKA_6815_MONOMER or MetaCyc_GHKA_6824_MONOMER or MetaCyc_GHKA_6860_MONOMER or MetaCyc_GHKA_7131_MONOMER or MetaCyc_GHKA_8259_MONOMER or MetaCyc_GHKA_8740_MONOMER or MetaCyc_GHKA_8848_MONOMER or MetaCyc_GHKA_9779_MONOMER

283. MNXR21507_i, EC 4.2.1.59
   a 3R-hydroxyglutaryl-[acp] methyl ester ⇌ an enoylglutaryl-[acp] methyl ester + H2O  (intracellular)

284. MNXR21508_i, EC 1.3.1.10
   H(+) + an enoylglutaryl-[acp] methyl ester + NADPH ⇌ a glutaryl-[acp] methyl ester + NADP(+)  (intracellular)
   Genes: MetaCyc_GHKA_1735_MONOMER

285. MNXR37413_i, EC 2.3.1.41
   a 3-oxo-pimelyl-[acp] methyl ester + CO(2) + holo-[acyl-carrier protein] ⇌ a glutaryl-[acp] methyl ester + a malonyl-[acp]  (intracellular)

286. MNXR64087_i, EC 2.3.1.179
   a cis,cis-delta17,29-C48:2-[acp] + a malonyl-[acp] ⇌ a cis,cis-delta19,31-3-oxo-C50:2-[acp] + CO(2) + holo-[acyl-carrier protein]  (intracellular)
   Genes: MetaCyc_GHKA_2614_MONOMER

287. MNXR64091_i, EC 1.1.1.100
   H(+) + a cis,cis-delta19,31-3-oxo-C50:2-[acp] + NADPH ⇌ a cis,cis-delta19,31-3-hydroxyC50:2-[acp] + NADP(+)  (intracellular)
   Genes: MetaCyc_GHKA_101_MONOMER or MetaCyc_GHKA_752_MONOMER or MetaCyc_GHKA_2610_MONOMER or MetaCyc_GHKA_3361_MONOMER or MetaCyc_GHKA_6815_MONOMER or MetaCyc_GHKA_6824_MONOMER or MetaCyc_GHKA_6860_MONOMER or MetaCyc_GHKA_7131_MONOMER or MetaCyc_GHKA_8259_MONOMER or MetaCyc_GHKA_8740_MONOMER or MetaCyc_GHKA_8848_MONOMER or MetaCyc_GHKA_9779_MONOMER

288. MNXR64079_i, EC 1.1.1.100
   H(+) + a cis,cis-delta17,29-3-oxo-C48:2-[acp] + NADPH ⇌ a cis,cis-delta17,29-3-hydroxyC48:2-[acp] + NADP(+)  (intracellular)
   Genes: MetaCyc_GHKA_101_MONOMER or MetaCyc_GHKA_752_MONOMER or MetaCyc_GHKA_2610_MONOMER or MetaCyc_GHKA_3361_MONOMER or MetaCyc_GHKA_6815_MONOMER or MetaCyc_GHKA_6824_MONOMER or MetaCyc_GHKA_6860_MONOMER or MetaCyc_GHKA_7131_MONOMER or MetaCyc_GHKA_8259_MONOMER or MetaCyc_GHKA_8740_MONOMER or MetaCyc_GHKA_8848_MONOMER or MetaCyc_GHKA_9779_MONOMER

289. MNXR64035_i, EC 1.1.1.100
   H(+) + a cis-delta9-3-oxo-C28:1-[acp] + NADPH ⇌ a cis-delta9-3-hydroxyC28:1-[acp] + NADP(+)  (intracellular)
   Genes: MetaCyc_GHKA_101_MONOMER or MetaCyc_GHKA_752_MONOMER or MetaCyc_GHKA_2610_MONOMER or MetaCyc_GHKA_3361_MONOMER or MetaCyc_GHKA_6815_MONOMER or MetaCyc_GHKA_6824_MONOMER or MetaCyc_GHKA_6860_MONOMER or MetaCyc_GHKA_7131_MONOMER or MetaCyc_GHKA_8259_MONOMER or MetaCyc_GHKA_8740_MONOMER or MetaCyc_GHKA_8848_MONOMER or MetaCyc_GHKA_9779_MONOMER

290. MNXR64021_i, EC 1.1.1.100
   H(+) + a cis-delta11-3-oxo-C30:1-[acp] + NADPH ⇌ a cis-delta11-3-hydroxyC30:1-[acp] + NADP(+)  (intracellular)
   Genes: MetaCyc_GHKA_101_MONOMER or MetaCyc_GHKA_752_MONOMER or MetaCyc_GHKA_2610_MONOMER or MetaCyc_GHKA_3361_MONOMER or MetaCyc_GHKA_6815_MONOMER or MetaCyc_GHKA_6824_MONOMER or MetaCyc_GHKA_6860_MONOMER or MetaCyc_GHKA_7131_MONOMER or MetaCyc_GHKA_8259_MONOMER or MetaCyc_GHKA_8740_MONOMER or MetaCyc_GHKA_8848_MONOMER or MetaCyc_GHKA_9779_MONOMER

291. MNXR23882_i, EC 1.1.1.100
   H(+) + NADPH + a 3-oxo-palmitoyl-[acp] ⇌ an (R)-3-hydroxypalmitoyl-[acp] + NADP(+)  (intracellular)
   Genes: MetaCyc_GHKA_101_MONOMER or MetaCyc_GHKA_752_MONOMER or MetaCyc_GHKA_2610_MONOMER or MetaCyc_GHKA_3361_MONOMER or MetaCyc_GHKA_6815_MONOMER or MetaCyc_GHKA_6824_MONOMER or MetaCyc_GHKA_6860_MONOMER or MetaCyc_GHKA_7131_MONOMER or MetaCyc_GHKA_8259_MONOMER or MetaCyc_GHKA_8740_MONOMER or MetaCyc_GHKA_8848_MONOMER or MetaCyc_GHKA_9779_MONOMER

292. MNXR20008_i, EC 4.2.1.59
   H2O + a trans hexadecenoyl-[acp] ⇌ an (R)-3-hydroxypalmitoyl-[acp]  (intracellular)

293. MNXR64043_i, EC 1.1.1.100
   H(+) + a cis-delta21-3-oxo-C40:1-[acp] + NADPH ⇌ a cis-delta21-3-hydroxyC40:1-[acp] + NADP(+)  (intracellular)
   Genes: MetaCyc_GHKA_101_MONOMER or MetaCyc_GHKA_752_MONOMER or MetaCyc_GHKA_2610_MONOMER or MetaCyc_GHKA_3361_MONOMER or MetaCyc_GHKA_6815_MONOMER or MetaCyc_GHKA_6824_MONOMER or MetaCyc_GHKA_6860_MONOMER or MetaCyc_GHKA_7131_MONOMER or MetaCyc_GHKA_8259_MONOMER or MetaCyc_GHKA_8740_MONOMER or MetaCyc_GHKA_8848_MONOMER or MetaCyc_GHKA_9779_MONOMER

294. MNXR64012_i, EC 1.1.1.100
   H(+) + a cis-delta19-3-oxo-C38:1-[acp] + NADPH ⇌ a cis-delta19-3-hydroxyC38:1-[acp] + NADP(+)  (intracellular)
   Genes: MetaCyc_GHKA_101_MONOMER or MetaCyc_GHKA_752_MONOMER or MetaCyc_GHKA_2610_MONOMER or MetaCyc_GHKA_3361_MONOMER or MetaCyc_GHKA_6815_MONOMER or MetaCyc_GHKA_6824_MONOMER or MetaCyc_GHKA_6860_MONOMER or MetaCyc_GHKA_7131_MONOMER or MetaCyc_GHKA_8259_MONOMER or MetaCyc_GHKA_8740_MONOMER or MetaCyc_GHKA_8848_MONOMER or MetaCyc_GHKA_9779_MONOMER

295. MNXR23894_i
   H(+) + a cis-vaccen-2-enoyl-[acp] + NADPH ⇌ a cis-vaccenoyl-[acp] + NADP(+)  (intracellular)

296. MNXR37890_i, EC 3.1.2.14
   H(+) + cis-vaccenate + holo-[acyl-carrier protein] ⇌ a cis-vaccenoyl-[acp] + H2O  (intracellular)
   Genes: MetaCyc_GHKA_141_MONOMER or MetaCyc_GHKA_6108_MONOMER

297. MNXR64031_i, EC 1.1.1.100
   H(+) + a cis,cis-delta13,25-3-oxo-C44:2-[acp] + NADPH ⇌ a cis,cis-delta13,25-3-hydroxyC44:2-[acp] + NADP(+)  (intracellular)
   Genes: MetaCyc_GHKA_101_MONOMER or MetaCyc_GHKA_752_MONOMER or MetaCyc_GHKA_2610_MONOMER or MetaCyc_GHKA_3361_MONOMER or MetaCyc_GHKA_6815_MONOMER or MetaCyc_GHKA_6824_MONOMER or MetaCyc_GHKA_6860_MONOMER or MetaCyc_GHKA_7131_MONOMER or MetaCyc_GHKA_8259_MONOMER or MetaCyc_GHKA_8740_MONOMER or MetaCyc_GHKA_8848_MONOMER or MetaCyc_GHKA_9779_MONOMER

298. MNXR23892_i, EC 1.1.1.100
   H(+) + a 3-oxo-cis-vaccenoyl-[acp] + NADPH ⇌ a (R)-3-hydroxy-cis-vaccenoyl-[acp] + NADP(+)  (intracellular)
   Genes: MetaCyc_GHKA_101_MONOMER or MetaCyc_GHKA_752_MONOMER or MetaCyc_GHKA_2610_MONOMER or MetaCyc_GHKA_3361_MONOMER or MetaCyc_GHKA_6815_MONOMER or MetaCyc_GHKA_6824_MONOMER or MetaCyc_GHKA_6860_MONOMER or MetaCyc_GHKA_7131_MONOMER or MetaCyc_GHKA_8259_MONOMER or MetaCyc_GHKA_8740_MONOMER or MetaCyc_GHKA_8848_MONOMER or MetaCyc_GHKA_9779_MONOMER

299. MNXR23893_i, EC 4.2.1.59
   a (R)-3-hydroxy-cis-vaccenoyl-[acp] ⇌ a cis-vaccen-2-enoyl-[acp] + H2O  (intracellular)

300. MNXR20965_i, EC 1.1.1.100
   H(+) + a 3-oxo-cis-Δ7-tetradecenoyl-[acp] + NADPH ⇌ a 3R-hydroxy cis Δ7-tetradecenoyl-[acp] + NADP(+)  (intracellular)
   Genes: MetaCyc_GHKA_101_MONOMER or MetaCyc_GHKA_752_MONOMER or MetaCyc_GHKA_2610_MONOMER or MetaCyc_GHKA_3361_MONOMER or MetaCyc_GHKA_6815_MONOMER or MetaCyc_GHKA_6824_MONOMER or MetaCyc_GHKA_6860_MONOMER or MetaCyc_GHKA_7131_MONOMER or MetaCyc_GHKA_8259_MONOMER or MetaCyc_GHKA_8740_MONOMER or MetaCyc_GHKA_8848_MONOMER or MetaCyc_GHKA_9779_MONOMER

301. MNXR20966_i, EC 4.2.1.59
   a 3R-hydroxy cis Δ7-tetradecenoyl-[acp] ⇌ a trans-Δ3-cis-Δ7-tetradecenoyl-[acp] + H2O  (intracellular)

302. MNXR20967_i, EC 1.3.1.10
   H(+) + a trans-Δ3-cis-Δ7-tetradecenoyl-[acp] + NADPH ⇌ a cis-Δ7-tetradecenoyl-[acp] + NADP(+)  (intracellular)
   Genes: MetaCyc_GHKA_1735_MONOMER

303. MNXR37316_i, EC 2.3.1.41
   a 3-oxo-cis-Δ9-hexadecenoyl-[acp] + CO(2) + holo-[acyl-carrier protein] ⇌ a cis-Δ7-tetradecenoyl-[acp] + a malonyl-[acp]  (intracellular)

304. MNXR64060_i, EC 2.3.1.179
   a cis,cis-delta13,25-C44:2-[acp] + a malonyl-[acp] ⇌ a cis,cis-delta15,27-3-oxo-C46:2-[acp] + CO(2) + holo-[acyl-carrier protein]  (intracellular)
   Genes: MetaCyc_GHKA_2614_MONOMER

305. MNXR64046_i, EC 2.3.1.179
   a cis,cis-delta11,23-C42:2-[acp] + a malonyl-[acp] ⇌ a cis,cis-delta13,25-3-oxo-C44:2-[acp] + CO(2) + holo-[acyl-carrier protein]  (intracellular)
   Genes: MetaCyc_GHKA_2614_MONOMER

306. MNXR64030_i, EC 2.3.1.179
   a cis,cis-delta3,15-C34:2-[acp] + a malonyl-[acp] ⇌ a cis,cis-delta5,17-3-oxo-C36:2-[acp] + CO(2) + holo-[acyl-carrier protein]  (intracellular)
   Genes: MetaCyc_GHKA_2614_MONOMER

307. MNXR64090_i, EC 2.3.1.179
   a cis,cis-delta15,33-C52:2-[acp] + a malonyl-[acp] ⇌ a cis,cis-delta17,35-3-oxo-C54:2-[acp] + CO(2) + holo-[acyl-carrier protein]  (intracellular)
   Genes: MetaCyc_GHKA_2614_MONOMER

308. MNXR64081_i, EC 2.3.1.179
   a cis,cis-delta3,21-C40:2-[acp] + a malonyl-[acp] ⇌ a cis,cis-delta5,23-3-oxo-C42:2-[acp] + CO(2) + holo-[acyl-carrier protein]  (intracellular)
   Genes: MetaCyc_GHKA_2614_MONOMER

309. MNXR64024_i, EC 1.1.1.100
   H(+) + a cis,cis-delta5,23-3-oxo-C42:2-[acp] + NADPH ⇌ a cis,cis-delta5,23-3-hydroxyC42:2-[acp] + NADP(+)  (intracellular)
   Genes: MetaCyc_GHKA_101_MONOMER or MetaCyc_GHKA_752_MONOMER or MetaCyc_GHKA_2610_MONOMER or MetaCyc_GHKA_3361_MONOMER or MetaCyc_GHKA_6815_MONOMER or MetaCyc_GHKA_6824_MONOMER or MetaCyc_GHKA_6860_MONOMER or MetaCyc_GHKA_7131_MONOMER or MetaCyc_GHKA_8259_MONOMER or MetaCyc_GHKA_8740_MONOMER or MetaCyc_GHKA_8848_MONOMER or MetaCyc_GHKA_9779_MONOMER

310. MNXR32099_i, EC 1.3.1.54
   H(+) + NADPH + precorrin-6A ⇌ NADP(+) + precorrin-6B  (intracellular)
   Genes: MetaCyc_GHKA_1769_MONOMER

311. MNXR64085_i, EC 1.1.1.100
   H(+) + a cis,cis-delta11,29-3-oxo-C48:2-[acp] + NADPH ⇌ a cis,cis-delta11,29-3-hydroxy C48:2-[acp] + NADP(+)  (intracellular)
   Genes: MetaCyc_GHKA_101_MONOMER or MetaCyc_GHKA_752_MONOMER or MetaCyc_GHKA_2610_MONOMER or MetaCyc_GHKA_3361_MONOMER or MetaCyc_GHKA_6815_MONOMER or MetaCyc_GHKA_6824_MONOMER or MetaCyc_GHKA_6860_MONOMER or MetaCyc_GHKA_7131_MONOMER or MetaCyc_GHKA_8259_MONOMER or MetaCyc_GHKA_8740_MONOMER or MetaCyc_GHKA_8848_MONOMER or MetaCyc_GHKA_9779_MONOMER

312. MNXR64074_i, EC 1.1.1.100
   H(+) + a cis,cis-delta21,39-3-oxo-C58:2-[acp] + NADPH ⇌ a cis,cis-delta21,39-3-hydroxyC58:2-[acp] + NADP(+)  (intracellular)
   Genes: MetaCyc_GHKA_101_MONOMER or MetaCyc_GHKA_752_MONOMER or MetaCyc_GHKA_2610_MONOMER or MetaCyc_GHKA_3361_MONOMER or MetaCyc_GHKA_6815_MONOMER or MetaCyc_GHKA_6824_MONOMER or MetaCyc_GHKA_6860_MONOMER or MetaCyc_GHKA_7131_MONOMER or MetaCyc_GHKA_8259_MONOMER or MetaCyc_GHKA_8740_MONOMER or MetaCyc_GHKA_8848_MONOMER or MetaCyc_GHKA_9779_MONOMER

313. MNXR49847_i, EC 1.6.5.10
   H(+) + an electron-transfer-related quinone + NADPH ⇌ NADP(+) + an electron-transfer-related quinol  (intracellular)
   Genes: MetaCyc_GHKA_4438_MONOMER

314. MNXR49244_i, EC 1.1.5.-
   pyruvate + an electron-transfer-related quinol ⇌ an electron-transfer-related quinone + (R)-lactate  (intracellular)

315. MNXR49865_i, EC 1.1.5.3
   glycerone phosphate + an electron-transfer-related quinol ⇌ an electron-transfer-related quinone + sn-glycerol 3-phosphate(2-)  (intracellular)
   Genes: MetaCyc_GHKA_6337_MONOMER or MetaCyc_GHKA_8546_MONOMER

316. MNXR55516_i, EC 1.1.5.3, 1.1.99.5
   Ubiquinone-8 + sn-glycerol 3-phosphate(2-) ⇌ ubiquinol-8 + glycerone phosphate  (intracellular)
   Genes: MetaCyc_GHKA_6337_MONOMER or MetaCyc_GHKA_8546_MONOMER

317. Phosphoenolpyruvate:glycerone phosphotransferase (MNXR1539_i), EC 2.7.1.121
   pyruvate + glycerone phosphate ⇌ glycerone + phosphoenolpyruvate  (intracellular)
   Genes: MetaCyc_GHKA_1110_MONOMER or MetaCyc_GHKA_1111_MONOMER or MetaCyc_GHKA_3514_MONOMER or MetaCyc_GHKA_4354_MONOMER

318. MNXR62044_i, EC 2.5.1.56
   H2O + N-acetyl-alpha-D-mannosamine + phosphoenolpyruvate ⇌ phosphate + N-acetylneuraminate  (intracellular)
   Genes: MetaCyc_GHKA_4689_MONOMER

319. MNXR61700_i, EC 3.2.1.18
   H2O + a sialyloligosaccharide ⇌ an oligosaccharide + N-acetylneuraminate  (intracellular)
   Genes: MetaCyc_GHKA_2748_MONOMER

320. MNXR61709_i, EC 3.2.1.44
   an oligosaccharide + a fucose + a fucose sulfate ⇌ a fucoidan + H2O  (intracellular)
   Genes: MetaCyc_GHKA_854_MONOMER or MetaCyc_GHKA_934_MONOMER or MetaCyc_GHKA_2101_MONOMER or MetaCyc_GHKA_2708_MONOMER or MetaCyc_GHKA_9996_MONOMER or MetaCyc_GHKA_10008_MONOMER

321. MNXR63849_i, EC 2.7.7.43
   H(+) + diphosphate(3-) + CMP-N-acetyl-beta-neuraminate ⇌ CTP(3-) + N-acetylneuraminate  (intracellular)

322. MNXR9881_i, EC 3.6.1.5
   2 H2O + CTP(3-) ⇌ H(+) + 2 H(+) + CMP + 2 phosphate  (intracellular)

323. MNXR24363_i
   H2O + dCTP(3-) + an oxidized flavodoxin ⇌ a reduced flavodoxin + CTP(3-)  (intracellular)

324. RXN-13837
   7-oxoheptanoyl-[acyl-carrier-protein]: + an oxidized flavodoxin + H2O ⇌ a pimelyl-[acp] + a reduced flavodoxin + H(+)  (intracellular)

325. RXN-13834
   acyl-[acyl-carrier protein] + 2 a reduced flavodoxin + 3 dioxygen ⇌ a pimelyl-[acp] + an n-alkanal + 2 an oxidized flavodoxin + 3 H2O + H(+)  (intracellular)

326. RXN-13991
   a 7,8-dihydroxy-long-chain acyl-[acp]: + dioxygen + a reduced flavodoxin ⇌ 7-oxoheptanoyl-[acyl-carrier-protein]: + an n-alkanal + 2 H2O + an oxidized flavodoxin  (intracellular)

327. RXN-13836
   a 7-hydroxy-long-chain acyl-[acp]: + a reduced flavodoxin + dioxygen ⇌ a 7,8-dihydroxy-long-chain acyl-[acp]: + an oxidized flavodoxin + H2O  (intracellular)

328. RXN-13835
   acyl-[acyl-carrier protein] + a reduced flavodoxin + dioxygen ⇌ a 7-hydroxy-long-chain acyl-[acp]: + an oxidized flavodoxin + H2O  (intracellular)

329. MNXR24365_i
   H2O + dATP + an oxidized flavodoxin ⇌ ATP + a reduced flavodoxin  (intracellular)

330. MNXR24364_i
   H2O + an oxidized flavodoxin + dUTP(3-) ⇌ UTP (3-) + a reduced flavodoxin  (intracellular)

331. MNXR24366_i
   H2O + dGTP(3-) + an oxidized flavodoxin ⇌ a reduced flavodoxin + GTP  (intracellular)

332. MNXR14429_i, EC 3.1.3.2, 3.6.1.29, 3.6.1.5
   H(+) + 2 H(+) + UMP(2-) + 2 phosphate ⇌ UTP (3-) + 2 H2O  (intracellular)

333. MNXR24870_i, EC 2.7.7.59
   diphosphate(3-) + a uridylylated PII protein ⇌ a PII protein + UTP (3-)  (intracellular)
   Genes: MetaCyc_GHKA_3489_MONOMER

334. MNXR63932_i, EC 2.7.7.41
   H(+) + a 1,2-diacylglycerol-3-phosphate + CTP(3-) ⇌ diphosphate(3-) + a CDP-2,3,4-saturated-diacylglycerol  (intracellular)
   Genes: MetaCyc_GHKA_3464_MONOMER

335. MNXR24114_i, EC 2.7.7.63
   H(+) + an apo glycine-cleavage complex H protein + lipoate + ATP ⇌ diphosphate(3-) + AMP + a [glycine-cleavage complex H protein] N6-lipoyl-L-lysine  (intracellular)
   Genes: MetaCyc_GHKA_2894_MONOMER

336. MNXR62758_i, EC 2.7.7.63
   AMP + a [glycine-cleavage complex H protein] N6-lipoyl-L-lysine ⇌ an apo glycine-cleavage complex H protein + lipoyl-AMP(1-)  (intracellular)
   Genes: MetaCyc_GHKA_2894_MONOMER

337. MNXR63595_i, EC 2.7.7.63
   AMP + a [lipoyl-carrier protein] N6-lipoyl-L-lysine ⇌ lipoyl-AMP(1-) + lipoylprotein  (intracellular)
   Genes: MetaCyc_GHKA_2894_MONOMER

338. MNXR62751_i, EC 3.5.1.-
   H2O + a [lipoyl-carrier protein] N6-lipoyl-L-lysine ⇌ lipoate + lipoylprotein  (intracellular)

339. MNXR62752_i, EC 2.3.1.200
   a [lipoyl-carrier protein] N6-lipoyl-L-lysine + glycine cleavage system lipoyl carrier ⇌ a [glycine-cleavage complex H protein] N6-lipoyl-L-lysine + lipoylprotein  (intracellular)